One subsystem of YT_bin_34_pep (JianfengLiu1/Biohydrogen_GEMs_iMeta), a genome-scale metabolic model of an organism or community that the file does not name: 3 reactions and 2 genes.
The model file names no subsystems; reactions are grouped by the subsystem or pathway that their identifiers have in BiGG, VMH, KEGG or MetaCyc, so a group may be only a fragment of its pathway.

1. Alpha glucosidase, EC 3.2.1.20
   H2O + Maltose → 2 D-Glucose  (cytosol)
   Genes: YT_bin_34_GM000962

2. 1 4 alpha glucan branching enzyme  glyg4n   bglyg4n
   Glycogen 4 units linear glucan → Branching glycogen 4 units  (cytosol)
   Genes: YT_bin_34_GM000960

3. Glycogen debranching enzyme  bglyg4n   glyg4n
   Branching glycogen 4 units → Glycogen 4 units linear glucan  (cytosol)

Subsystem: Starch and sucrose metabolism